Pathway: Aminoacyl-tRNA biosynthesis - Acinetobacter baumannii AB5075-UW
KEGG pathway aban00970
Organism: Acinetobacter baumannii AB5075-UW (Prokaryotes > Bacteria > other Gammaproteobacteria > Acinetobacter)
Projected from a reference pathway through KEGG orthologs, so not all of it need apply to this organism.
Class: Genetic Information Processing > Translation

## Reactions
  L-Tyrosine => L-Tyrosyl-tRNA(Tyr). ATP + L-Tyrosine + tRNA(Tyr) <=> AMP + Diphosphate + L-Tyrosyl-tRNA(Tyr) (R02918, EC 6.1.1.1). Catalysed by tyrosyl-tRNA synthetase: tyrS (ABUW_0014).
  L-Alanine => L-Alanyl-tRNA. ATP + L-Alanine + tRNA(Ala) <=> AMP + Diphosphate + L-Alanyl-tRNA (R03038, EC 6.1.1.7). Catalysed by alanyl-tRNA synthetase: alaS (ABUW_2748).
  L-Arginine => L-Arginyl-tRNA(Arg). ATP + L-Arginine + tRNA(Arg) <=> AMP + Diphosphate + L-Arginyl-tRNA(Arg) (R03646, EC 6.1.1.19). Catalysed by arginyl-tRNA synthetase: argS (ABUW_3747).
  L-Asparaginyl-tRNA(Asn) => L-Aspartyl-tRNA(Asn). L-Asparaginyl-tRNA(Asn) + L-Glutamate + Orthophosphate + ADP <=> L-Aspartyl-tRNA(Asn) + L-Glutamine + ATP + H2O (R04212, EC 6.3.5.6). Catalysed by aspartyl-tRNA(Asn)/glutamyl-tRNA(Gln) amidotransferase subunit A: gatA (ABUW_0713); aspartyl-tRNA(Asn)/glutamyl-tRNA(Gln) amidotransferase subunit B: gatB (ABUW_0712); aspartyl-tRNA(Asn)/glutamyl-tRNA(Gln) amidotransferase subunit C: gatC (ABUW_0714).
  L-Cysteine => L-Cysteinyl-tRNA(Cys). ATP + L-Cysteine + tRNA(Cys) <=> AMP + Diphosphate + L-Cysteinyl-tRNA(Cys) (R03650, EC 6.1.1.16). Catalysed by cysteinyl-tRNA synthetase: cysS (ABUW_2650).
  L-Glutamine => Glutaminyl-tRNA. ATP + L-Glutamine + tRNA(Gln) <=> AMP + Diphosphate + Glutaminyl-tRNA (R03652, EC 6.1.1.18). Catalysed by glutaminyl-tRNA synthetase: glnS (ABUW_1615).
  Glutaminyl-tRNA => L-Glutamyl-tRNA(Gln). Glutaminyl-tRNA + L-Glutamate + Orthophosphate + ADP <=> L-Glutamyl-tRNA(Gln) + L-Glutamine + ATP + H2O (R03905, EC 6.3.5.7). Catalysed by aspartyl-tRNA(Asn)/glutamyl-tRNA(Gln) amidotransferase subunit A: gatA; aspartyl-tRNA(Asn)/glutamyl-tRNA(Gln) amidotransferase subunit B: gatB; aspartyl-tRNA(Asn)/glutamyl-tRNA(Gln) amidotransferase subunit C: gatC.
  Glycine => Glycyl-tRNA(Gly). ATP + Glycine + tRNA(Gly) <=> AMP + Diphosphate + Glycyl-tRNA(Gly) (R03654, EC 6.1.1.14). Catalysed by glycyl-tRNA synthetase alpha chain: glyQ (ABUW_0367); glycyl-tRNA synthetase beta chain: glyS (ABUW_0366).
  L-Histidine => L-Histidyl-tRNA(His). ATP + L-Histidine + tRNA(His) <=> AMP + Diphosphate + L-Histidyl-tRNA(His) (R03655, EC 6.1.1.21). Catalysed by histidyl-tRNA synthetase: hisS (ABUW_3376).
  L-Isoleucine => L-Isoleucyl-tRNA(Ile). ATP + L-Isoleucine + tRNA(Ile) <=> AMP + Diphosphate + L-Isoleucyl-tRNA(Ile) (R03656, EC 6.1.1.5). Catalysed by isoleucyl-tRNA synthetase: ileS (ABUW_3862).
  L-Leucine => L-Leucyl-tRNA. ATP + L-Leucine + tRNA(Leu) <=> AMP + Diphosphate + L-Leucyl-tRNA (R03657, EC 6.1.1.4). Catalysed by leucyl-tRNA synthetase: leuS (ABUW_3359).
  L-Lysine => L-Lysyl-tRNA. ATP + L-Lysine + tRNA(Lys) <=> AMP + Diphosphate + L-Lysyl-tRNA (R03658, EC 6.1.1.6). Catalysed by lysyl-tRNA synthetase, class II: lysS (ABUW_2899).
  L-Methionine => L-Methionyl-tRNA. ATP + L-Methionine + tRNA(Met) <=> AMP + Diphosphate + L-Methionyl-tRNA (R03659, EC 6.1.1.10). Catalysed by methionyl-tRNA synthetase: metG (ABUW_3148).
  L-Methionyl-tRNA + 10-Formyltetrahydrofolate <=> Tetrahydrofolate + N-Formylmethionyl-tRNA (R03940, EC 2.1.2.9). Catalysed by methionyl-tRNA formyltransferase: fmt (ABUW_0025).
  L-Phenylalanine => L-Phenylalanyl-tRNA(Phe). ATP + L-Phenylalanine + tRNA(Phe) <=> AMP + Diphosphate + L-Phenylalanyl-tRNA(Phe) (R03660, EC 6.1.1.20). Catalysed by phenylalanyl-tRNA synthetase alpha chain: pheS (ABUW_3281); phenylalanyl-tRNA synthetase beta chain: pheT (ABUW_3280).
  L-Proline => L-Prolyl-tRNA(Pro). ATP + L-Proline + tRNA(Pro) <=> AMP + Diphosphate + L-Prolyl-tRNA(Pro) (R03661, EC 6.1.1.15). Catalysed by prolyl-tRNA synthetase: proS (ABUW_0674).
  L-Serine => L-Seryl-tRNA(Ser). ATP + L-Serine + tRNA(Ser) <=> AMP + Diphosphate + L-Seryl-tRNA(Ser) (R03662, EC 6.1.1.11). Catalysed by seryl-tRNA synthetase: serS (ABUW_0852).
  L-Threonine => L-Threonyl-tRNA(Thr). ATP + L-Threonine + tRNA(Thr) <=> AMP + Diphosphate + L-Threonyl-tRNA(Thr) (R03663, EC 6.1.1.3). Catalysed by threonyl-tRNA synthetase: thrS (ABUW_3290).
  L-Tryptophan => L-Tryptophanyl-tRNA(Trp). ATP + L-Tryptophan + tRNA(Trp) <=> AMP + Diphosphate + L-Tryptophanyl-tRNA(Trp) (R03664, EC 6.1.1.2). Catalysed by tryptophanyl-tRNA synthetase: trpS (ABUW_0881).
  L-Valine => L-Valyl-tRNA(Val). ATP + L-Valine + tRNA(Val) <=> AMP + Diphosphate + L-Valyl-tRNA(Val) (R03665, EC 6.1.1.9). Catalysed by valyl-tRNA synthetase: valS (ABUW_0836).
  L-Aspartate => L-Aspartyl-tRNA(Asp). tRNA(Asp) + L-Aspartate + ATP <=> L-Aspartyl-tRNA(Asp) + Diphosphate + AMP (R05577, EC 6.1.1.12). Catalysed by aspartyl-tRNA synthetase: aspS (ABUW_0598).
  L-Glutamate => L-Glutamyl-tRNA(Glu). tRNA(Glu) + L-Glutamate + ATP <=> L-Glutamyl-tRNA(Glu) + Diphosphate + AMP (R05578, EC 6.1.1.17). Catalysed by glutamyl-tRNA synthetase: gltX (ABUW_0278).
  L-Serine => L-Seryl-tRNA(Sec). ATP + L-Serine + tRNA(Sec) <=> AMP + Diphosphate + L-Seryl-tRNA(Sec) (R08218, EC 6.1.1.11). Catalysed by seryl-tRNA synthetase: serS.

## Other genes on the map
  ABUW_0017: tRNA-Ala [K14218]
  ABUW_0277: tRNA-Ala [K14218]
  ABUW_0476: tRNA-Ala [K14218]
  ABUW_0510: tRNA-Ala [K14218]
  ABUW_3256: tRNA-Ala [K14218]
  ABUW_3713: tRNA-Ala [K14218]
  ABUW_3869: tRNA-Ala [K14218]
  ABUW_0446: tRNA-Arg [K14219]
  ABUW_0447: tRNA-Arg [K14219]
  ABUW_0450: tRNA-Arg [K14219]
  ABUW_0765: tRNA-Arg [K14219]
  ABUW_0816: tRNA-Arg [K14219]
  ABUW_1329: tRNA-Arg [K14219]
  ABUW_3220: tRNA-Arg [K14219]
  ABUW_1039: tRNA-Asn [K14220]
  ABUW_1213: tRNA-Asn [K14220]
  ABUW_1214: tRNA-Asn [K14220]
  ABUW_1215: tRNA-Asn [K14220]
  ABUW_0692: tRNA-Asp [K14221]
  ABUW_0693: tRNA-Asp [K14221]
  ABUW_0695: tRNA-Asp [K14221]
  ABUW_0906: tRNA-Cys [K14222]
  ABUW_3093: tRNA-Gln [K14223]
  ABUW_3094: tRNA-Gln [K14223]
  ABUW_3095: tRNA-Gln [K14223]
  ABUW_3096: tRNA-Gln [K14223]
  ABUW_0272: tRNA-Glu [K14224]
  ABUW_0273: tRNA-Glu [K14224]
  ABUW_0276: tRNA-Glu [K14224]
  ABUW_2827: tRNA-Glu [K14224]
  ABUW_2651: tRNA-Gly [K14225]
  ABUW_3600: tRNA-Gly [K14225]
  ABUW_3764: tRNA-Gly [K14225]
  ABUW_3765: tRNA-Gly [K14225]
  ABUW_3219: tRNA-His [K14226]
  ABUW_0016: tRNA-Ile [K14227]
  ABUW_0475: tRNA-Ile [K14227]
  ABUW_0509: tRNA-Ile [K14227]
  ABUW_3257: tRNA-Ile [K14227]
  ABUW_3714: tRNA-Ile [K14227]
  ABUW_3870: tRNA-Ile [K14227]
  ABUW_0537: tRNA-Leu [K14228]
  ABUW_0903: tRNA-Leu [K14228]
  ABUW_0905: tRNA-Leu [K14228]
  ABUW_1458: tRNA-Leu [K14228]
  ABUW_1460: tRNA-Leu [K14228]
  ABUW_3546: tRNA-Leu [K14228]
  ABUW_3480: tRNA-Lys [K14229]
  ABUW_3481: tRNA-Lys [K14229]
  ABUW_2323: tRNA-Met [K14230]
  ABUW_2697: tRNA-Met [K14230]
  ABUW_3071: tRNA-Met [K14230]
  ABUW_3080: tRNA-Met [K14230]
  ABUW_3544: tRNA-Met [K14230]
  ABUW_3545: tRNA-Met [K14230]
  ABUW_0252: tRNA-Phe [K14231]
  ABUW_0253: tRNA-Phe [K14231]
  ABUW_3218: tRNA-Pro [K14232]
  ABUW_3221: tRNA-Pro [K14232]
  ABUW_0231: tRNA-Ser [K14233]
  ABUW_0445: tRNA-Ser [K14233]
  ABUW_0930: tRNA-Ser [K14233]
  ABUW_2821: tRNA-Ser [K14233]
  ABUW_0212: tRNA-Thr [K14234]
  ABUW_3599: tRNA-Thr [K14234]
  ABUW_3602: tRNA-Thr [K14234]
  ABUW_1459: tRNA-Trp [K14235]
  ABUW_1461: tRNA-Trp [K14235]
  ABUW_3597: tRNA-Trp [K14235]
  ABUW_3601: tRNA-Tyr [K14236]
  ABUW_0691: tRNA-Val [K14237]
  ABUW_0694: tRNA-Val [K14237]
  ABUW_0696: tRNA-Val [K14237]
  ABUW_1144: tRNA-Val [K14237]
